Vitamin B6 metabolism in Escherichia coli 101 1
Subsystem of AGORA2 Escherichia coli 101 1, a genome-scale metabolic model of Escherichia coli 101 1, version 2.01. It holds 14 reactions and 19 genes.

1. Erythrose 4-phosphate dehydrogenase, EC 1.2.1.72
   D-Erythrose 4-phosphate + H2O + NAD+ ⇌ 4-Phospho-D-erythronate + 2 H+ + NADH  (cytosol)
   Genes: (EC1011_RS04390 or EC1011_RS16130) or (WP_000218471.1 or EC1011_RS06790)

2. Erythronate 4-phosphate (4per) dehydrogenase, EC 1.1.1.290
   4-Phospho-D-erythronate + NAD+ ⇌ H+ + NADH + 2-Oxo-3-hydroxy-4-phosphobutanoate  (cytosol)
   Genes: WP_000004836.1 or EC1011_RS03760

3. O-Phospho-4-hydroxy-L-threonine:2-oxoglutarate aminotransferase, EC 2.6.1.52
   L-glutamate + 2-Oxo-3-hydroxy-4-phosphobutanoate ⇌ 2-Oxoglutarate + O-Phospho-4-hydroxy-L-threonine  (cytosol)
   Genes: EC1011_RS16855

4. 4-Hydroxy-L-threonine synthase, EC 4.2.3.1
   H2O + O-Phospho-4-hydroxy-L-threonine → 4-Hydroxy-L-threonine + phosphate  (cytosol)
   Genes: EC1011_RS19870 or WP_000781063.1

5. NAD-dependent threonine 4-phosphate dehydrogenase, EC 1.1.1.262
   NAD+ + O-Phospho-4-hydroxy-L-threonine ⇌ 2-Amino-3-oxo-4-phosphonooxybutyrate + H+ + NADH  (cytosol)
   Genes: (WP_000241277.1 or EC1011_RS21880) or (EC1011_RS21880 or WP_000241277.1)

6. 4-hydroxythreonine-4-phosphate dehydrogenase, EC 1.1.1.262
   2-Amino-3-oxo-4-phosphonooxybutyrate + H+ → 3-Amino-2-oxopropyl phosphate + CO2  (cytosol)
   Genes: WP_000241277.1 or EC1011_RS21880

7. pyridoxine 5-phosphate synthase, EC 2.6.99.2
   3-Amino-2-oxopropyl phosphate + 1-deoxy-D-xylulose 5-phosphate → 2 H2O + H+ + Pyridoxine 5-phosphate + phosphate  (cytosol)
   Genes: EC1011_RS10550 or WP_001297412.1

8. Pyridoxine 5-Phosphate Oxidase, EC 1.4.3.5
   O2 + Pyridoxine 5-phosphate → Hydrogen peroxide + Pyridoxal 5-phosphate  (cytosol)
   Genes: EC1011_RS05645

9. pyridoxine 5-phosphate oxidase (anaerboic, EC 1.4.3.5
   NAD+ + Pyridoxine 5-phosphate → H+ + NADH + Pyridoxal 5-phosphate  (cytosol)

10. 4-(phosphonooxy)threonine:NAD oxidoreductase
   NAD+ + O-Phospho-4-hydroxy-L-threonine ⇌ 3-Amino-2-oxopropyl phosphate + CO2 + NADH  (cytosol)
   Genes: WP_000241277.1 or EC1011_RS21880

11. Pyridoxamine Kinase, EC 2.7.1.35
   ATP + Pyridoxamine → ADP + H+ + Pyridoxamine 5-phosphate  (cytosol)
   Genes: (EC1011_RS11285 or WP_000789751.1 or EC1011_RS05635) or (WP_000241662.1 or EC1011_RS19865)

12. Pyridoxamine 5-Phosphate Oxidase, EC 1.4.3.5
   H2O + O2 + Pyridoxamine 5-phosphate → Hydrogen peroxide + Ammonium + Pyridoxal 5-phosphate  (cytosol)
   Genes: EC1011_RS05645

13. Pyridoxal Kinase, EC 2.7.1.35
   ATP + Pyridoxal → ADP + H+ + Pyridoxal 5-phosphate  (cytosol)
   Genes: (EC1011_RS11285 or WP_000789751.1 or EC1011_RS05635) or (EC1011_RS19865 or WP_000241662.1)

14. Pyridoxine Kinase, EC 2.7.1.35
   ATP + Pyridoxine → ADP + H+ + Pyridoxine 5-phosphate  (cytosol)
   Genes: (EC1011_RS05635 or EC1011_RS11285 or WP_000789751.1) or (WP_000241662.1 or EC1011_RS19865)

Genes: EC1011_RS19870, WP_000781063.1, WP_000241277.1, EC1011_RS21880, EC1011_RS04390, EC1011_RS16130, WP_000218471.1, EC1011_RS06790, EC1011_RS16855, EC1011_RS05645, EC1011_RS10550, WP_001297412.1, WP_000004836.1, EC1011_RS03760, EC1011_RS11285, WP_000789751.1, EC1011_RS05635, WP_000241662.1, EC1011_RS19865